One subsystem of protein (wtscott31/megasphaera-mjr8396c-gem), a genome-scale metabolic model of Bifidobacterium adolescentis: 3 reactions and 3 genes.

reaction | equation | compartment | EC | gene rule | PMID
dTTP:alpha-D-glucose-1-phosphate thymidylyltransferase | Glucose-1-phosphate + TTP ⇌ PPi + dTDPglucose | cytosol | 2.7.7.24 | WP_003806798.1 | -
dTDPglucose 4,6-hydro-lyase | dTDPglucose → H2O + dTDP-4-oxo-6-deoxy-D-glucose | cytosol | 4.2.1.46 | WP_038444870.1 or WP_038445089.1 | -
dTDP-4-amino-4,6-dideoxy-D-glucose acetyltransferase | Acetyl-CoA + dTDP-4-amino-4,6-dideoxy-D-galactose → H+ + CoA + dTDP-4-acetamido-4,6-dideoxy-D-galactose | cytosol | 4.6.1.12 | - | -

Subsystem: dTDP-N-acetylthomosamine biosynthesis